AGORA2 Bacillus cereus Rock3 42: genome-scale metabolic model of Bacillus cereus Rock3 42 (version 2.01)
AGORA2 reconstructs the metabolism of human-associated microbes: drafts from KBase/ModelSEED refined with the DEMETER pipeline (Heinken et al. 2023, PMID 36658342).

The model has 2031 reactions, 1891 metabolites and 1760 genes. Metabolites by compartment: cytosol 1696, extracellular space 195.

Subsystems (reactions, genes):
- Exchange/demand reaction: 214, 126
- Transport, extracellular: 205, 245
- Glycerophospholipid metabolism: 204, 83
- Fatty acid synthesis: 128, 40
- Cell wall biosynthesis: 81, 57
- Nucleotide interconversion: 76, 76
- Valine, leucine, and isoleucine metabolism: 45, 65
- Arginine and proline metabolism: 44, 74
- Xenobiotics metabolism: 43, 54
- Flavonoid, isoflavonoid, and polyphenol metabolism: 37, 24
- Methionine and cysteine metabolism: 35, 73
- Glycolysis/gluconeogenesis: 34, 62
- Reactions with no subsystem: 30, 72
- Folate metabolism: 29, 40
- Ubiquinone and other terpenoid-quinone biosynthesis: 27, 18
- Citric acid cycle: 25, 29
- Fatty acid oxidation: 25, 30
- Pentose phosphate pathway: 23, 36
- Pyrimidine catabolism: 21, 31
- Pyruvate metabolism: 21, 50
- Glycine, serine, alanine, and threonine metabolism: 21, 37
- Pyrimidine synthesis: 21, 23
- Biotin metabolism: 20, 14
- Tryptophan metabolism: 20, 45
- Histidine metabolism: 20, 36
- Starch and sucrose metabolism: 20, 18
- Peptide metabolism: 19, 9
- Phenylalanine metabolism: 19, 38
- Miscellaneous: 18, 51
- NAD metabolism: 18, 31
- Terpenoid backbone biosynthesis: 18, 21
- Purine catabolism: 17, 31
- Thiamine metabolism: 17, 26
- Lysine metabolism: 16, 26
- Propanoate metabolism: 16, 41
- Fructose and mannose metabolism: 16, 30
- Alanine and aspartate metabolism: 16, 35
- Glyoxylate and dicarboxylate metabolism: 15, 29
- Glutamate metabolism: 14, 23
- Pentose and glucuronate interconversions: 14, 29
- Butanoate metabolism: 13, 23
- Vitamin B2 metabolism: 13, 19
- CoA synthesis: 12, 16
- Vitamin B12 metabolism: 12, 10
- Aminosugar metabolism: 12, 26
- Sulfur metabolism: 12, 30
- Tyrosine metabolism: 11, 40
- Purine synthesis: 11, 12
- Beta-alanine metabolism: 10, 24
- Urea cycle: 10, 21
- Heme synthesis: 10, 16
- Inositol phosphate metabolism: 9, 8
- Aminobenzoate degradation: 8, 15
- Vitamin B6 metabolism: 8, 9
- Drug metabolism: 8, 11
- Glutathione metabolism: 8, 12
- Nucleotide sugar metabolism: 7, 11
- Ascorbate and aldarate metabolism: 7, 6
- Galactose metabolism: 7, 17
- Plant polysaccharide degradation: 5, 4
- Tetrahydrobiopterin metabolism: 5, 7
- Cholesterol metabolism: 5, 8
- Naphthalene degradation: 5, 6
- Unassigned: 5, 9
- Caffeine metabolism: 4, 1
- Nucleotide salvage pathway: 4, 7
- Sphingolipid metabolism: 4, 8
- Phenylpropanoid biosynthesis: 4, 2
- O-glycan degradation: 4, 1
- Vitamin A metabolism: 4, 11
- Selenoamino acid metabolism: 4, 18
- Isoquinoline alkaloid biosynthesis: 4, 5
- Benzoate degradation: 3, 5
- Zeatin biosynthesis: 3, 3
- Fluorobenzoate degradation: 3, 1
- Biosynthesis of 12-, 14- and 16-membered macrolides: 3, 2
- N-glycan degradation: 3, 2
- Steroid metabolism: 3, 4
- Squalene and cholesterol synthesis: 3, 6
- Methane metabolism: 3, 2
- Bile acid metabolism: 3, 22
- Geraniol degradation: 3, 8
- Lipopolysaccharide biosynthesis: 3, 4
- Nitrogen metabolism: 3, 3
- Bile acid synthesis: 3, 11
- Fatty acid biosynthesis: 3, 2
- Others: 3, 4
- ROS detoxification: 3, 22
- Polycyclic aromatic hydrocarbon degradation: 2, 2
- D-Arginine and D-ornithine metabolism: 2, 2
- Toluene degradation: 2, 3
- Carbon fixation pathways in prokaryotes: 2, 10
- Tropane, piperidine and pyridine alkaloid biosynthesis: 2, 2
- Atrazine degradation: 2, 4
- Oxidative phosphorylation: 2, 7
- tRNA Charging: 2, 3
- Biosynthesis of siderophore group nonribosomal peptides: 2, 14
- Taurine and hypotaurine metabolism: 2, 7
- Histone phosphorylation: 2, 5
- Limonene and pinene degradation: 2, 4
- Glycine, serine and threonine metabolism: 1, 1
- Phosphonate and phosphinate metabolism: 1, 1
- Indole alkaloid biosynthesis: 1, 2
- C5-branched dibasic acid metabolism: 1, 1
- Nicotine degradation: 1, 1
- Glycosphingolipid metabolism: 1, 1
- Arachidonic acid metabolism: 1, 1
- Primary amine metabolism: 1, 4
- Cyanoamino acid metabolism: 1, 4
- Aminophosphonate metabolism: 1, 2
- Lipoate metabolism: 1, 1
- Carbon fixation in photosynthetic organisms: 1, 1